One subsystem of Shigella dysenteriae Sd197 (cnapy-org/metabolic-pathway-maps), a genome-scale metabolic model of Shigella dysenteriae Sd197: 116 reactions and 90 genes.

1. Arabinose-5-phosphate isomerase, EC 5.3.1.13
   D-Ribulose 5-phosphate ⇌ D-Arabinose 5-phosphate  (cytosol)
   Genes: yrbH [SDY_3378] or gutQ [SDY_2905]

2. Alpha-amylase
   1,4-alpha-D-glucan → Maltohexaose  (cytosol)
   Genes: amyA [SDY_1088]

3. Amylomaltase (maltohexaose), EC 2.4.1.25
   Maltose + Maltohexaose → D-Glucose + Maltoheptaose  (cytosol)
   Genes: malQ [SDY_3660]

4. D-glucose O-acetyltransferase, EC 2.3.1.79
   Acetyl-CoA + D-Glucose ⇌ 6-Acetyl-D-glucose + CoA  (cytosol)
   Genes: ylaD [SDY_0460]

5. Maltodextrin phosphorylase (maltoheptaose), EC 2.4.1.1
   Maltoheptaose + Phosphate ⇌ D-Glucose 1-phosphate + Maltohexaose  (cytosol)
   Genes: malP [SDY_3659]

6. Maltodextrin phosphorylase (maltopentaose), EC 2.4.1.1
   Maltopentaose + Phosphate ⇌ D-Glucose 1-phosphate + Maltotetraose  (cytosol)
   Genes: malP [SDY_3659]

7. Maltodextrin phosphorylase (maltohexaose), EC 2.4.1.1
   Maltohexaose + Phosphate ⇌ D-Glucose 1-phosphate + Maltopentaose  (cytosol)
   Genes: malP [SDY_3659]

8. Phosphoglucomutase, EC 5.4.2.2, 5.4.2.5, 5.4.2.8
   D-Glucose 1-phosphate ⇌ D-Glucose 6-phosphate  (cytosol)
   Genes: yqaB [SDY_2887] or pgm [SDY_0628]

9. Alpha,alpha-trehalose-phosphate synthase (UDP-forming), EC 2.4.1.15
   D-Glucose 6-phosphate + UDPglucose → H+ + Alpha,alpha'-Trehalose 6-phosphate + UDP  (cytosol)
   Genes: otsA [SDY_1193]

10. Trehalose-6-phosphate hydrolase, EC 3.2.1.122, 3.2.1.93
   H2O + Alpha,alpha'-Trehalose 6-phosphate → D-Glucose 6-phosphate + D-Glucose  (cytosol)
   Genes: treC [SDY_4258]

11. UDPglucose--hexose-1-phosphate uridylyltransferase, EC 2.7.7.12
   Alpha-D-Galactose 1-phosphate + UDPglucose ⇌ D-Glucose 1-phosphate + UDPgalactose  (cytosol)
   Genes: galT [SDY_0705]

12. UDPglucose 4-epimerase, EC 5.1.3.2
   UDPglucose ⇌ UDPgalactose  (cytosol)
   Genes: galE [SDY_0706]

13. Amylomaltase (maltopentaose), EC 2.4.1.25
   Maltose + Maltopentaose → D-Glucose + Maltohexaose  (cytosol)
   Genes: malQ [SDY_3660]

14. Amylomaltase (maltotetraose), EC 2.4.1.25
   Maltose + Maltotetraose → D-Glucose + Maltopentaose  (cytosol)
   Genes: malQ [SDY_3660]

15. N-acetylmuramate 6-phosphate hydrolase, EC 4.2.1.126
   N-acetylmuramate 6-phosphate + H2O → N-Acetyl-D-glucosamine 6-phosphate + D-Lactate  (cytosol)
   Genes: yfeU [SDY_2624]

16. N-acetylglucosamine-6-phosphate deacetylase, EC 3.5.1.25
   N-Acetyl-D-glucosamine 6-phosphate + H2O → Acetate + D-Glucosamine 6-phosphate  (cytosol)
   Genes: nagA [SDY_0611]

17. Glucosamine-6-phosphate deaminase, EC 3.5.99.6
   D-Glucosamine 6-phosphate + H2O → D-Fructose 6-phosphate + Ammonium  (cytosol)
   Genes: nagB [SDY_0612]

18. D-fructose 6-phosphate phosphatase
   D-Fructose 6-phosphate + H2O → D-Fructose + Phosphate  (cytosol)
   Genes: ybiV

19. Hexokinase (D-fructose:ATP), EC 2.7.1.1, 2.7.1.4
   ATP + D-Fructose → ADP + D-Fructose 6-phosphate + H+  (cytosol)
   Genes: yajF [SDY_0345]

20. Mannose-6-phosphate isomerase, EC 5.3.1.8
   D-Mannose 6-phosphate ⇌ D-Fructose 6-phosphate  (cytosol)
   Genes: manA [SDY_1829]

21. Sorbitol-6-phosphate dehydrogenase, EC 1.1.1.140
   NAD+ + D-Sorbitol 6-phosphate ⇌ D-Fructose 6-phosphate + H+ + NADH  (cytosol)
   Genes: srlD [SDY_2902]

22. N-acetylmannosamine 6-phosphate epimerase, EC 5.1.3.9
   N-Acetyl-D-mannosamine 6-phosphate ⇌ N-Acetyl-D-glucosamine 6-phosphate  (cytosol)
   Genes: yhcJ [SDY_3398]

23. N-Acetylneuraminate lyase, EC 4.1.3.3
   N-Acetylneuraminate → N-Acetyl-D-mannosamine + Pyruvate  (cytosol)
   Genes: nanA [SDY_3400]

24. N-acetyl-D-mannosamine kinase, EC 2.7.1.60
   N-Acetyl-D-mannosamine + ATP → N-Acetyl-D-mannosamine 6-phosphate + ADP + H+  (cytosol)
   Genes: yhcI [SDY_3397]

25. 2-dehydro-3-deoxy-6-phosphogalactonate aldolase, EC 4.1.2.21, 4.1.2.55
   2-Dehydro-3-deoxy-D-galactonate 6-phosphate ⇌ Glyceraldehyde 3-phosphate + Pyruvate  (cytosol)

26. Adenosine hydrolase, EC 3.2.2.1, 3.2.2.7, 3.2.2.8
   Adenosine + H2O → Adenine + D-Ribose  (cytosol)
   Genes: yaaF [SDY_0052]

27. Ribokinase, EC 2.7.1.15
   ATP + D-Ribose → ADP + H+ + Alpha-D-Ribose 5-phosphate  (cytosol)
   Genes: rbsK [SDY_3995]

28. Phosphopentomutase, EC 5.4.2, 5.4.2.2, 5.4.2.7
   Alpha-D-Ribose 1-phosphate ⇌ Alpha-D-Ribose 5-phosphate  (cytosol)
   Genes: yhfW [SDY_3701] or deoB [SDY_4643]

29. Ribose 5-phosphate phosphatase
   H2O + Alpha-D-Ribose 5-phosphate → Phosphate + D-Ribose  (cytosol)
   Genes: ybiV

30. Aldehyde dehydrogenase (butanal, NAD)
   Butanal + H2O + NAD+ → Butyrate (n-C4:0) + 2 H+ + NADH  (cytosol)

31. Altronate hydrolase, EC 4.2.1.7
   D-Altronate → 2-Dehydro-3-deoxy-D-gluconate + H2O  (cytosol)
   Genes: uxaA [SDY_3276]

32. Amylomaltase (maltotriose), EC 2.4.1.25
   Maltose + Maltotriose → D-Glucose + Maltotetraose  (cytosol)
   Genes: malQ [SDY_3660]

33. L-arabinose isomerase, EC 5.3.1.4, 5.3.1.5
   L-Arabinose ⇌ L-Ribulose  (cytosol)
   Genes: araA [SDY_0089]

34. L-ribulokinase (L-ribulose), EC 2.7.1.16
   ATP + L-Ribulose → ADP + H+ + L-Ribulose 5-phosphate  (cytosol)
   Genes: araB [SDY_0090]

35. L-ribulose-phosphate 4-epimerase, EC 5.1.3.4
   L-Ribulose 5-phosphate ⇌ D-Xylulose 5-phosphate  (cytosol)
   Genes: sgaE [SDY_4367] or araD [SDY_0088]

36. L-ascorbate 6-phosphate lactonase, EC 3.1.1, 3.1.1.-
   L-ascorbate-6-phosphate + H2O → 3-keto-L-gulonate-6-phosphate + H+  (cytosol)
   Genes: yjfR [SDY_4361]

37. 3-keto-L-gulonate 6-phosphate decarboxylase, EC 4.1.1.85
   3-keto-L-gulonate-6-phosphate + H+ → CO2 + L-Xylulose 5-phosphate  (cytosol)
   Genes: sgaH [SDY_4365]

38. L-xylulose 5-phosphate 3-epimerase, EC 5.-.-.-, 5.1.3.22
   L-Xylulose 5-phosphate → L-Ribulose 5-phosphate  (cytosol)
   Genes: ulaE

39. Cytidine hydrolase, EC 3.2.2.3, 3.2.2.8
   Cytidine + H2O → Cytosine + D-Ribose  (cytosol)
   Genes: yeiK [SDY_2104] or yaaF [SDY_0052]

40. Dihydropteridine reductase, EC 1.5.1.34
   6,7-Dihydropteridine + 3 H+ + NADPH → NADP+ + 5,6,7,8-tetrahydropteridine  (cytosol)
   Genes: nfnB [SDY_0491] Closed in the default model.

41. Dihydropteridine reductase (NADH), EC 1.5.1.34
   6,7-Dihydropteridine + 3 H+ + NADH → NAD+ + 5,6,7,8-tetrahydropteridine  (cytosol)
   Genes: nfnB [SDY_0491] Closed in the default model.

42. 2,5-diketo-D-gluconate reductase
   2,5-diketo-D-gluconate + H+ + NADPH → 2-Dehydro-L-gulonate + NADP+  (cytosol)
   Genes: yafB [SDY_0226] or yqhE [SDY_3061]

43. 2-Dehydro-L-gulonate reductase to gluconate (NADH)
   2-Dehydro-L-gulonate + H+ + NADH → D-Gluconate + NAD+  (cytosol)
   Genes: yiaE [SDY_4350]

44. Gluconokinase, EC 2.7.1.12
   ATP + D-Gluconate → 6-Phospho-D-gluconate + ADP + H+  (cytosol)
   Genes: gntK [SDY_3588]

45. 2-Dehydro-L-gulonate reductase to gluconate (NADPH)
   2-Dehydro-L-gulonate + H+ + NADPH → D-Gluconate + NADP+  (cytosol)
   Genes: yiaE [SDY_4350]

46. 2-dehydro-L-gulonate reductase (NADH)
   2-Dehydro-L-gulonate + H+ + NADH → L-Idonate + NAD+  (cytosol)
   Genes: yiaE [SDY_4350]

47. 2-dehydro-L-gulonate reductase (NADPH)
   2-Dehydro-L-gulonate + H+ + NADPH → L-Idonate + NADP+  (cytosol)
   Genes: yiaE [SDY_4350]

48. 2,5-diketo-D-gluconate reductase (NADH)
   2,5-diketo-D-gluconate + H+ + NADH → 5-Dehydro-D-gluconate + NAD+  (cytosol)
   Genes: yiaE [SDY_4350]

49. 2,5-diketo-D-gluconate reductase (NADPH), EC 1.1.1, 1.1.1.215
   2,5-diketo-D-gluconate + H+ + NADPH → 5-Dehydro-D-gluconate + NADP+  (cytosol)
   Genes: yiaE [SDY_4350]

50. D(-)-tartrate dehydratase, EC 4.2.1.81
   D-tartrate → H2O + Oxaloacetate  (cytosol)
   Genes: fumA [SDY_1828]

51. L-fucose isomerase, EC 5.3.1.3
   L-Fucose ⇌ L-fuculose  (cytosol)
   Genes: fucI [SDY_3020]

52. L-fuculokinase, EC 2.7.1.51
   ATP + L-fuculose → ADP + L-Fuculose 1-phosphate + H+  (cytosol)
   Genes: fucK [SDY_3021]

53. L-fuculose 1-phosphate aldolase, EC 4.1.2.17
   L-Fuculose 1-phosphate ⇌ Dihydroxyacetone phosphate + L-Lactaldehyde  (cytosol)
   Genes: fucA [SDY_3017]

54. Glycerol-3-phosphate dehydrogenase (NADP), EC 1.1.1.94
   Glycerol 3-phosphate + NADP+ ⇌ Dihydroxyacetone phosphate + H+ + NADPH  (cytosol)
   Genes: gpsA [SDY_4041]

55. Rhamnulose-1-phosphate aldolase, EC 4.1.2.19
   L-Rhamnulose 1-phosphate ⇌ Dihydroxyacetone phosphate + L-Lactaldehyde  (cytosol)
   Genes: rhaD [SDY_3844]

56. Lacaldehyde reductase (S-propane-1,2-diol forming), EC 1.1.1.77
   H+ + L-Lactaldehyde + NADH ⇌ (S)-Propane-1,2-diol + NAD+  (cytosol)
   Genes: fucO [SDY_3016]

57. Fructose-1-phosphate kinase, EC 2.7.1.56
   ATP + D-Fructose 1-phosphate → ADP + D-Fructose 1,6-bisphosphate + H+  (cytosol)
   Genes: fruK [SDY_2316]

58. Glycerol-2-phosphate phosphatase, EC 3.1.3.19
   Glycerol 2-phosphate + H2O → Glycerol + Phosphate  (cytosol)
   Genes: suhB [SDY_2729]

59. Glycerol dehydrogenase, EC 1.1.1.6
   Glycerol + NAD+ → Dihydroxyacetone + H+ + NADH  (cytosol)
   Genes: gldA [SDY_3780]

60. Glycerol kinase, EC 2.7.1.30
   ATP + Glycerol → ADP + Glycerol 3-phosphate + H+  (cytosol)
   Genes: glpK [SDY_3818]

61. Glycerol-3-phosphatase, EC 3.1.3.2, 3.1.3.21
   Glycerol 3-phosphate + H2O → Glycerol + Phosphate  (cytosol)
   Genes: ybiV

62. Aldose-1-epimerase, EC 5.1.3.3
   Beta D-Galactose → D-Galactose  (periplasm)
   Genes: galM [SDY_0703]

63. A-galactosidase (melibiose), EC 3.2.1.22
   H2O + Melibiose → D-Galactose + D-Glucose  (cytosol)
   Genes: melA [SDY_4092]

64. Galactokinase, EC 2.7.1.6
   ATP + D-Galactose ⇌ ADP + Alpha-D-Galactose 1-phosphate + H+  (cytosol)
   Genes: galK [SDY_0704]

65. Glucarate dehydratase, EC 4.2.1.40
   D-Glucarate → 5-Dehydro-4-deoxy-D-glucarate + H2O  (cytosol)
   Genes: gudX or gudD

66. 5-dehydro-4-deoxyglucarate aldolase, EC 4.1.2.20
   5-Dehydro-4-deoxy-D-glucarate → 2-Hydroxy-3-oxopropanoate + Pyruvate  (cytosol)
   Genes: yhaF [SDY_3320]

67. Tartronate semialdehyde reductase, EC 1.1.1, 1.1.1.60
   2-Hydroxy-3-oxopropanoate + H+ + NADH ⇌ (R)-Glycerate + NAD+  (cytosol)
   Genes: yhaE [SDY_3319]

68. Galactitol-1-phosphate dehydrogenase, EC 1.1.1.251, 1.1.1.
   Galactitol 1-phosphate + NAD+ ⇌ H+ + NADH + D-Tagatose 6-phosphate  (cytosol)
   Genes: gatD [SDY_2263]

69. Phosphofructokinase, EC 2.7.1.11, 2.7.1.144, 2.7.1.56
   ATP + D-Tagatose 6-phosphate → ADP + H+ + D-Tagatose 1,6-biphosphate  (cytosol)
   Genes: pfkA [SDY_3831]

70. Hydroxypyruvate reductase (NADH), EC 1.1.1.26, 1.1.1.29, 1.1.1.81
   H+ + Hydroxypyruvate + NADH → (R)-Glycerate + NAD+  (cytosol)
   Genes: ycdW [SDY_1004] or yiaE [SDY_4350]

71. Hydroxypyruvate reductase (NADPH), EC 1.1.1, 1.1.1.79, 1.1.1.81
   H+ + Hydroxypyruvate + NADPH → (R)-Glycerate + NADP+  (cytosol)
   Genes: ycdW [SDY_1004] or yiaE [SDY_4350]

72. B-galactosidase, EC 3.2.1.108, 3.2.1.23
   H2O + Lactose → D-Galactose + D-Glucose  (cytosol)
   Genes: lacZ [SDY_0378]

73. B-galactosidase, EC 3.2.1.108, 3.2.1.23
   H2O + Lactose → D-Galactose + D-Glucose  (periplasm)
   Genes: bglX [SDY_2156]

74. Malate decarboxylating oxidoreductase (decarboxylating), EC 1.1.1.83
   D-Malate + NAD+ → CO2 + NADH + Pyruvate  (cytosol)
   Genes: yeaU [SDY_1701]

75. Maltose O-acetyltransferase, EC 2.3.1.79
   Acetyl-CoA + Maltose ⇌ Acetyl-maltose + CoA  (cytosol)
   Genes: ylaD [SDY_0460]

76. 2-methylisocitrate dehydratase, EC 4.2.1.99
   Cis-2-Methylaconitate + H2O ⇌ Methylisocitrate  (cytosol)
   Genes: acnB [SDY_0025]

77. Methylmalonyl-CoA mutase
   Succinyl-CoA → (S)-Methylmalonyl-CoA  (cytosol)
   Genes: scpA

78. Methylmalonyl-CoA decarboxylase, EC 4.1.1.41, 4.1.1.9
   H+ + (S)-Methylmalonyl-CoA → CO2 + Propanoyl-CoA  (cytosol)
   Genes: scpB

79. Phosphate acetyltransferase, EC 2.3.1.222, 2.3.1.8
   Phosphate + Propanoyl-CoA → CoA + Propanoyl phosphate  (cytosol)
   Genes: pta [SDY_2493]

80. Propionate kinase, EC 2.7.2.15
   ADP + Propanoyl phosphate ⇌ ATP + Propionate (n-C3:0)  (cytosol)
   Genes: tdcD [SDY_3307]

81. 2-Oxobutanoate formate lyase, EC 2.3.1, 2.3.1.54
   2-Oxobutanoate + CoA → Formate + Propanoyl-CoA  (cytosol)
   Genes: (pflA [SDY_2359] and pflB [SDY_2358]) or (pflB [SDY_2358] and pflA [SDY_2359] and yfiD [SDY_2822]) or (pflA [SDY_2359] and tdcE [SDY_3306])

82. Formyl-CoA Transferase, EC 2.8.3.16
   Formyl-CoA + Oxalate ⇌ Formate + Oxalyl-CoA  (cytosol)
   Genes: SDY_2572

83. Oxalyl-CoA decarboxylase, EC 4.1.1.8
   H+ + Oxalyl-CoA → CO2 + Formyl-CoA  (cytosol)
   Genes: SDY_2571

84. Phosphoglycolate phosphatase, EC 3.1.3.18
   2-Phosphoglycolate + H2O → Glycolate + Phosphate  (cytosol)
   Genes: gph [SDY_3694]

85. Phytase (periplasm)
   6 H2O + Myo-Inositol hexakisphosphate → Myo-Inositol + 6 Phosphate  (periplasm)
   Genes: appA [SDY_0956]

86. Phosphopentomutase 2 (deoxyribose), EC 5.4.2.7
   2-Deoxy-D-ribose 1-phosphate ⇌ 2-Deoxy-D-ribose 5-phosphate  (cytosol)
   Genes: deoB [SDY_4643]

87. Deoxyribose-phosphate aldolase, EC 4.1.2.4
   2-Deoxy-D-ribose 5-phosphate → Acetaldehyde + Glyceraldehyde 3-phosphate  (cytosol)
   Genes: deoC [SDY_4641]

88. Aldehyde dehydrogenase (acetaldehyde, NAD), EC 1.2.1.3, 1.2.1.5
   Acetaldehyde + H2O + NAD+ → Acetate + 2 H+ + NADH  (cytosol)
   Genes: puuC

89. Ribose 1-phosphokinase
   ATP + Alpha-D-Ribose 1-phosphate → ADP + H+ + D-Ribose 1,5-bisphosphate  (cytosol)

90. Ribose-1,5-bisphosphokinase, EC 2.7.4.23
   ATP + D-Ribose 1,5-bisphosphate → ADP + 5-Phospho-alpha-D-ribose 1-diphosphate  (cytosol)
   Genes: phnN [SDY_4122]

91. Rhamnulokinase, EC 2.7.1.5
   ATP + L-Rhamnulose → ADP + H+ + L-Rhamnulose 1-phosphate  (cytosol)
   Genes: rhaB [SDY_3842]

92. Taurine dioxygenase, EC 1.14.11.17
   2-Oxoglutarate + O2 + Taurine → Aminoacetaldehyde + CO2 + H+ + Sulfite + Succinate  (cytosol)
   Genes: tauD [SDY_0502]

93. Alpha,alpha-trehalase (periplasm), EC 3.2.1.28
   H2O + Trehalose → 2 D-Glucose  (periplasm)
   Genes: treA [SDY_1246]

94. UDP-N-acetyl-D-galactosamine pyrophosphohydrolase (periplasm), EC 3.6.1.45
   H2O + UDP-N-acetyl-D-galactosamine → N-Acetyl-D-galactosamine 1-phosphate + 2 H+ + UMP  (periplasm)
   Genes: ushA [SDY_0438]

95. N-acetyl-D-galactosamine 1-phosphatase (periplasm), EC 3.1.3.10
   N-Acetyl-D-galactosamine 1-phosphate + H2O → N-Acetyl-D-galactosamine + Phosphate  (periplasm)

96. UDP-N-acetyl-D-glucosamine pyrophosphohydrolase (periplasm), EC 3.6.1.45
   H2O + UDP-N-acetyl-D-glucosamine → N-Acetyl-D-glucosamine 1-phosphate + 2 H+ + UMP  (periplasm)
   Genes: ushA [SDY_0438]

97. N-acetyl-D-glucosamine 1-phosphatase (periplasm), EC 3.1.3.10
   N-Acetyl-D-glucosamine 1-phosphate + H2O → N-Acetyl-D-glucosamine + Phosphate  (periplasm)

98. UDPgalactose pyrophosphohydrolase, EC 3.6.1.45
   H2O + UDPgalactose → Alpha-D-Galactose 1-phosphate + 2 H+ + UMP  (periplasm)
   Genes: ushA [SDY_0438]

99. D-galactose 1-phosphatase, EC 3.1.3.94
   Alpha-D-Galactose 1-phosphate + H2O → D-Galactose + Phosphate  (periplasm)
   Genes: agp [SDY_0978]

100. UDPglucose pyrophosphohydrolase, EC 3.6.1.45, 3.6.1.8, 3.6.1.9
   H2O + UDPglucose → D-Glucose 1-phosphate + 2 H+ + UMP  (periplasm)
   Genes: ushA [SDY_0438]

101. UDP-D-glucuronate pyrophosphohydrolase (periplasm)
   H2O + UDP-D-glucuronate → D-Glucuronate 1-phosphate + 2 H+ + UMP  (periplasm)
   Genes: ushA [SDY_0438]

102. Glucuronate 1-phosphate phosphatase (periplasm)
   D-Glucuronate 1-phosphate + H2O → D-Glucuronate + Phosphate  (periplasm)

103. Uridine hydrolase, EC 3.2.2.3
   H2O + Uridine → D-Ribose + Uracil  (cytosol)
   Genes: yeiK [SDY_2104] or yaaF [SDY_0052]

104. Xylulokinase, EC 2.7.1.17
   ATP + D-Xylulose → ADP + H+ + D-Xylulose 5-phosphate  (cytosol)
   Genes: araB [SDY_0090]

105. L-xylulokinase, EC 2.7.1.53
   ATP + L-Xylulose → ADP + H+ + L-Xylulose 5-phosphate  (cytosol)
   Genes: araB [SDY_0090]

106. D Tagatose 1 phosphate kinase
   ATP + D-Tagatose-1-phosphate → ADP + H+ + D-Tagatose 1,6-biphosphate  (cytosol)
   Genes: pfkB [SDY_1816]

107. Phosphomannomutase, EC 5.4.2.8
   D-Mannose 1-phosphate ⇌ D-Mannose 6-phosphate  (cytosol)

108. Mannose 6-phosphate phosphatase
   H2O + D-Mannose 6-phosphate → D-Mannose + Phosphate  (cytosol)
   Genes: ybiV

109. Hexokinase (D-mannose:ATP), EC 2.7.1.1, 2.7.1.7
   ATP + D-Mannose → ADP + H+ + D-Mannose 6-phosphate  (cytosol)

110. Sucrose hydrolyzing enzyme, EC 2.4.1.10, 2.4.1.4, 2.4.1.9
   H2O + Sucrose → D-Fructose + D-Glucose  (cytosol)
   Genes: SDY_2558

111. Methylmalonyl-CoA mutase, EC 5.4.99.2
   Succinyl-CoA → (R)-Methylmalonyl-CoA  (cytosol)
   Genes: scpA

112. L-fucose isomerase, EC 5.3.1.3
   D Arabinose ⇌ D-Ribulose  (cytosol)
   Genes: fucI [SDY_3020]

113. Gamma-glutamyl-gamma aminobutyric acid dehydrogenase, EC 1.2.1.-
   Gamma-glutamyl-gamma-butyraldehyde + H2O + NADP+ ⇌ Gamma-glutamyl-gamma aminobutyric acid + 2 H+ + NADPH  (cytosol)
   Genes: puuC

114. Gamma-glutamyl-gamma-aminobutyric acid hydrolase, EC 3.5.1.94
   Gamma-glutamyl-gamma aminobutyric acid + H2O → 4-Aminobutanoate + L-Glutamate  (cytosol)
   Genes: puuD

115. Gamma glutamyl putrescine synthase, EC 6.3.1.11
   ATP + L-Glutamate + Putrescine → ADP + Gamma-glutamyl-putrescine + H+ + Phosphate  (cytosol)
   Genes: puuA

116. Gamma glutamyl putrescine oxidase
   Gamma-glutamyl-putrescine + H2O + O2 → Gamma-glutamyl-gamma-butyraldehyde + Hydrogen peroxide + Ammonium  (cytosol)
   Genes: ordL [SDY_1943]

Genes: yiaE, yrbH, gutQ, amyA, yfeU, nanA, yaaF, nagA, puuC, uxaA, malQ, yhcJ, yhcI, araA, yjfR, yeiK, nfnB, yafB, yqhE, deoC, fumA, ybiV, fucI, fucK, fucA, SDY_2572, fruK, suhB, gpsA, nagB, agp, galK, galM, melA, puuD, ordL, puuA, ylaD, yhaF, gudX, gudD, gatD, gldA, glpK, gntK, yajF, ycdW, sgaH, lacZ, bglX, fucO, yeaU, manA, acnB, malP, scpB, scpA, pflA, pflB, yfiD, tdcE, SDY_2571, pfkA, gph, yqaB, pgm, appA, tdcD, yhfW, deoB, pta, phnN, rbsK, araB, sgaE, araD, rhaB, rhaD, srlD, tauD, treC, otsA, treA, yhaE, ushA, galE, galT, ulaE, pfkB, SDY_2558

Subsystem: Alternate Carbon Metabolism